A KEGG organism pathway
Organism: Shigella flexneri 2003036 (Prokaryotes > Bacteria > Enterobacteria > Shigella)
Genes are placed on KEGG's reference pathway by orthology. The organism may not use every step.

## Reaction sequence 1
(1) Acetyl-CoA + Oxaloacetate <=> Citrate. Citrate + CoA <=> Acetyl-CoA + H2O + Oxaloacetate (R00351, EC 2.3.3.1). Catalysed by citrate synthase: SFy_0773.
(2) Citrate <=> cis-Aconitate. Citrate <=> cis-Aconitate + H2O (R01325, EC 4.2.1.3). Catalysed by aconitate hydratase 2 / 2-methylisocitrate dehydratase: SFy_0150; aconitate hydratase A / 2-methylisocitrate dehydratase: SFy_1838.
(3) cis-Aconitate <=> Isocitrate. Isocitrate <=> cis-Aconitate + H2O (R01900, EC 4.2.1.3). Catalysed by aconitate hydratase 2 / 2-methylisocitrate dehydratase: SFy_0150; aconitate hydratase A / 2-methylisocitrate dehydratase: SFy_1838.
(4) Isocitrate => Glyoxylate. Isocitrate <=> Succinate + Glyoxylate (R00479, EC 4.1.3.1). Catalysed by isocitrate/methylisocitrate lyase: SFy_5852.
(5) Acetyl-CoA + Glyoxylate <=> (S)-Malate. (S)-Malate + CoA <=> Acetyl-CoA + H2O + Glyoxylate (R00472, EC 2.3.3.9). Catalysed by malate synthase: SFy_4300, SFy_5851.
(6) (S)-Malate <=> Oxaloacetate. (S)-Malate + NAD+ <=> Oxaloacetate + NADH + H+ (R00342, EC 1.1.1.37). Catalysed by malate dehydrogenase: SFy_4674.

## Further reactions
- Acetyl-CoA => Acetoacetyl-CoA. 2 Acetyl-CoA <=> CoA + Acetoacetyl-CoA (R00238, EC 2.3.1.9). Catalysed by acetyl-CoA C-acetyltransferase: SFy_4064.
- (R)-Methylmalonyl-CoA <=> Succinyl-CoA (R00833, EC 5.4.99.2). Catalysed by methylmalonyl-CoA mutase: SFy_4133.
- 2-Phosphoglycolate => Glycolate. 2-Phosphoglycolate + H2O <=> Glycolate + Orthophosphate (R01334, EC 3.1.3.18). Catalysed by phosphoglycolate phosphatase: SFy_4835.
- Glycolate + Oxygen <=> Glyoxylate + Hydrogen peroxide (R00475, EC 1.1.3.15). Catalysed by glycolate dehydrogenase FAD-linked subunit: SFy_4305; glycolate dehydrogenase FAD-binding subunit: SFy_4304; glycolate dehydrogenase iron-sulfur subunit: SFy_4302.
- Hydrogen peroxide => Oxygen. 2 Hydrogen peroxide <=> Oxygen + 2 H2O (R00009, EC 1.11.1.6). Catalysed by catalase: SFy_2146.
- Glycine => L-Serine. 5,10-Methylenetetrahydrofolate + Glycine + H2O <=> Tetrahydrofolate + L-Serine (R00945, EC 2.1.2.1). Catalysed by glycine hydroxymethyltransferase: SFy_3690.
- Hydroxypyruvate => D-Glycerate. D-Glycerate + NAD+ <=> Hydroxypyruvate + NADH + H+ (R01388, EC 1.1.1.81). Catalysed by glyoxylate/hydroxypyruvate/2-ketogluconate reductase: SFy_5111; glyoxylate/hydroxypyruvate reductase: SFy_1483.
- Hydroxypyruvate => D-Glycerate. D-Glycerate + NADP+ <=> Hydroxypyruvate + NADPH + H+ (R01392, EC 1.1.1.79, 1.1.1.81). Catalysed by glyoxylate/hydroxypyruvate/2-ketogluconate reductase: SFy_5111; glyoxylate/hydroxypyruvate reductase: SFy_1483.
- Glycine => Ammonia. Glycine + Tetrahydrofolate + NAD+ <=> 5,10-Methylenetetrahydrofolate + Ammonia + CO2 + NADH + H+ (R01221, EC 1.4.1.27). Catalysed by glycine cleavage system P protein (glycine dehydrogenase): SFy_4113; dihydrolipoyl dehydrogenase: SFy_0144; glycine cleavage system T protein (aminomethyltransferase): SFy_4117; glycine cleavage system H protein: SFy_4114.
- Glyoxylate => 2-Hydroxy-3-oxopropanoate. 2 Glyoxylate <=> 2-Hydroxy-3-oxopropanoate + CO2 (R00013, EC 4.1.1.47). Catalysed by tartronate-semialdehyde synthase: SFy_0567.
- Formate <=> CO2. Formate + NAD+ <=> H+ + CO2 + NADH (R00519, EC 1.17.1.9). Catalysed by formate dehydrogenase major subunit: SFy_5674; formate dehydrogenase iron-sulfur subunit: SFy_5671; formate dehydrogenase subunit gamma: SFy_5670.
- Oxalyl-CoA => Formyl-CoA. Oxalyl-CoA <=> Formyl-CoA + CO2 (R01908, EC 4.1.1.8). Catalysed by oxalyl-CoA decarboxylase: SFy_3462.
- Formyl-CoA => Oxalyl-CoA + Formate. Formyl-CoA + Oxalate <=> Formate + Oxalyl-CoA (R07290, EC 2.8.3.16). Catalysed by formyl-CoA transferase: SFy_3463.
- Glycolaldehyde <=> Glycolate. Glycolaldehyde + NAD+ + H2O <=> Glycolate + NADH + H+ (R01333, EC 1.2.1.21). Catalysed by lactaldehyde dehydrogenase / glycolaldehyde dehydrogenase: SFy_2571.
- Glycolate <=> Glyoxylate. Glycolate + NADP+ <=> Glyoxylate + NADPH + H+ (R00465, EC 1.1.1.79). Catalysed by glyoxylate/hydroxypyruvate/2-ketogluconate reductase: SFy_5111; glyoxylate/hydroxypyruvate reductase: SFy_1483.
- Glycolate => Glyoxylate. Glycolate + Acceptor <=> Glyoxylate + Reduced acceptor (R00476, EC 1.1.99.14). Catalysed by glycolate dehydrogenase FAD-linked subunit: SFy_4305; glycolate dehydrogenase FAD-binding subunit: SFy_4304; glycolate dehydrogenase iron-sulfur subunit: SFy_4302.
- L-Glutamate => L-Glutamine. ATP + L-Glutamate + Ammonia <=> ADP + Orthophosphate + L-Glutamine (R00253, EC 6.3.1.2). Catalysed by glutamine synthetase: SFy_5627.
- D-Glycerate <=> 2-Hydroxy-3-oxopropanoate. D-Glycerate + NAD+ <=> 2-Hydroxy-3-oxopropanoate + NADH + H+ (R01745, EC 1.1.1.60). Catalysed by 2-hydroxy-3-oxopropionate reductase: SFy_4514.
- D-Glycerate <=> 2-Hydroxy-3-oxopropanoate. D-Glycerate + NADP+ <=> 2-Hydroxy-3-oxopropanoate + NADPH + H+ (R01747, EC 1.1.1.60). Catalysed by 2-hydroxy-3-oxopropionate reductase: SFy_4514.
- D-Glycerate => 2-Phospho-D-glycerate. D-Glycerate + ATP <=> 2-Phospho-D-glycerate + ADP (R08572, EC 2.7.1.165). Catalysed by glycerate 2-kinase: SFy_4513.
- Acetate => Acetyl-CoA. ATP + Acetate + CoA <=> AMP + Diphosphate + Acetyl-CoA (R00235, EC 6.2.1.1). Catalysed by acetyl-CoA synthetase: SFy_5932.
- (R,R)-Tartaric acid <=> Oxaloacetate. (R,R)-Tartaric acid <=> Oxaloacetate + H2O (R00339, EC 4.2.1.32). Catalysed by L(+)-tartrate dehydratase alpha subunit: SFy_4425; L(+)-tartrate dehydratase beta subunit: SFy_4426.
- 4-Hydroxy-2-oxoglutarate <=> Pyruvate + Glyoxylate (R00470, EC 4.1.3.42). Catalysed by 2-dehydro-3-deoxyphosphogluconate aldolase / (4S)-4-hydroxy-2-oxoglutarate aldolase: SFy_2667.
- N-Formylderivatives => Formate. 10-Formyltetrahydrofolate + H2O <=> Formate + Tetrahydrofolate (R00944, EC 3.5.1.10). Catalysed by formyltetrahydrofolate deformylase: SFy_1777.
- Ethylene glycol <=> Glycolaldehyde. Ethylene glycol + NAD+ <=> Glycolaldehyde + NADH + H+ (R01781, EC 1.1.1.77). Catalysed by lactaldehyde reductase: SFy_4001.

The pathway described above: Glyoxylate and dicarboxylate metabolism - Shigella flexneri 2003036
KEGG pathway sfn00630
Class: Metabolism > Carbohydrate metabolism

## Modules complete in this genome
- Glyoxylate cycle (M00012)
- Glycine cleavage system (M00621)
